One subsystem of 1350 (emmaatlls/git_repository_emma), a genome-scale metabolic model of an organism or community that the file does not name: 11 reactions and 16 genes.
The model file names no subsystems; reactions are grouped by the subsystem or pathway that their identifiers have in BiGG, VMH, KEGG or MetaCyc, so a group may be only a fragment of its pathway.

reaction | equation | compartment | EC | gene rule | PMID
D-serine dehydrogenase | NADP+ + D-Serine <-> 2-Aminomalonate semialdehyde + H+ + NADPH | cytosol | - | PHODBB_00917 or PHODBB_01869 | -
L-serine dehydrogenase | NADP+ + L-Serine <-> 2-Aminomalonate semialdehyde + H+ + NADPH | cytosol | 1.1.1.276 | PHODBB_00917 or PHODBB_01869 | -
Glycerate kinase | ATP + (R)-Glycerate -> D-Glycerate 2-phosphate + ADP + H+ | cytosol | 2.7.1.165, 2.7.1.31 | PHODBB_02654 | -
Phosphoglycerate dehydrogenase | 3-Phospho-D-glycerate + NAD+ -> 3-Phosphohydroxypyruvate + H+ + NADH | cytosol | 1.1.1.95 | PHODBB_00737 or PHODBB_01572 or PHODBB_02575 | -
Phosphoserine transaminase | 3-Phosphohydroxypyruvate + L-Glutamate -> 2-Oxoglutarate + O-Phospho-L-serine | cytosol | 2.6.1.52 | PHODBB_03155 | -
Phosphoserine phosphatase (L-serine) | H2O + O-Phospho-L-serine -> Phosphate + L-Serine | cytosol | 3.1.3.3 | PHODBB_00300 or (PHODBB_00300 and PHODBB_02171) | -
Glycine hydroxymethyltransferase, reversible | L-Serine + 5,6,7,8-Tetrahydrofolate <-> Glycine + H2O + 5,10-Methylenetetrahydrofolate | cytosol | 2.1.2.1 | PHODBB_01253 | -
L-serine deaminase | L-Serine -> Ammonium + Pyruvate | cytosol | 4.3.1.15, 4.3.1.17, 4.3.1.19 | PHODBB_01118 or PHODBB_01534 | -
Sarcosine oxidase | H2O + O2 + Sarcosine -> Formaldehyde + Glycine + Hydrogen peroxide | cytosol | 1.5.3.1 | PHODBB_01334 or PHODBB_01959 or PHODBB_02023 | -
D-serine deaminase | D-Serine -> Ammonium + Pyruvate | cytosol | 4.3.1.18 | PHODBB_01534 | -
L-threonine dehydrogenase | NAD+ + L-Threonine -> L-2-Amino-3-oxobutanoate + H+ + NADH | cytosol | 1.1.1.103 | PHODBB_02867 | -

Subsystem: Glycine and Serine Metabolism